model_spneumoniaeR6 (BioSystemsUM/BioISO): Valine, leucine and isoleucine biosynthesis
Organism: an organism or community that the file does not name
14 reactions and 8 genes.

reaction | equation | compartment | EC | gene rule | PMID
(2R,3S)-3-Isopropylmalate+NAD+=>(2S)-2-Isopropyl-3-oxosuccinate+NADH+H+ | (2R,3S)-3-Isopropylmalate + NAD+ → NADH + (2S)-2-Isopropyl-3-oxosuccinate + H+ | cytoplasmic | 1.1.1.85 | leuB | -
(2S)-2-Isopropyl-3-oxosuccinate=>4-Methyl-2-oxopentanoate+CO2 | (2S)-2-Isopropyl-3-oxosuccinate → 4-Methyl-2-oxopentanoate + CO2 | cytoplasmic | 1.1.1.85 | leuB or spr1140 | -
4-Methyl-2-oxopentanoate+L-Glutamate=>L-Leucine+2-Oxoglutarate | 4-Methyl-2-oxopentanoate + L-Glutamate → 2-Oxoglutarate + L-Leucine | cytoplasmic | 2.6.1.42, 2.6.1.6 | ilvE | -
(R)-2,3-Dihydroxy-3-methylpentanoate+NADP+<=>(R)-3-Hydroxy-3-methyl-2-oxopentanoate+NADPH+H+ | NADP+ + (R)-2,3-Dihydroxy-3-methylpentanoate ⇌ H+ + NADPH + (R)-3-Hydroxy-3-methyl-2-oxopentanoate | cytoplasmic | 1.1.1.86 | ilvC | -
(S)-2-Aceto-2-hydroxybutanoate<=>(R)-3-Hydroxy-3-methyl-2-oxopentanoate | (S)-2-Aceto-2-hydroxybutanoate ⇌ (R)-3-Hydroxy-3-methyl-2-oxopentanoate | cytoplasmic | 1.1.1.86, 5.4.99.3 | ilvC | -
(R)-2,3-Dihydroxy-3-methylpentanoate=>(S)-3-Methyl-2-oxopentanoicacid+H2O | (R)-2,3-Dihydroxy-3-methylpentanoate → H2O + (S)-3-Methyl-2-oxopentanoic acid | cytoplasmic | 4.2.1.9 | ilvD | -
(S)-3-Methyl-2-oxopentanoicacid+L-Glutamate=>L-Isoleucine+2-Oxoglutarate | (S)-3-Methyl-2-oxopentanoic acid + L-Glutamate → 2-Oxoglutarate + L-Isoleucine | cytoplasmic | 2.6.1.42 | ilvE | -
L-Threonine=>2-Oxobutanoate+NH3 | L-Threonine → NH3 + 2-Oxobutanoate | cytoplasmic | 4.3.1.19 | ilvA | -
Pyruvate+2-Oxobutanoate=>(S)-2-Aceto-2-hydroxybutanoate+CO2 | Pyruvate + 2-Oxobutanoate → (S)-2-Aceto-2-hydroxybutanoate + CO2 | cytoplasmic | 2.2.1.6 | ilvB and ilvH | -
2Pyruvate=>(S)-2-Acetolactate+CO2 | 2 Pyruvate → (S)-2-Acetolactate + CO2 | cytoplasmic | 2.2.1.6 | ilvB and ilvH | -
(S)-2-Acetolactate=>3-Hydroxy-3-methyl-2-oxobutanoicacid | (S)-2-Acetolactate → 3-Hydroxy-3-methyl-2-oxobutanoic acid | cytoplasmic | 1.1.1.86, 5.4.99.3 | ilvC | -
3-Hydroxy-3-methyl-2-oxobutanoicacid+NADPH+H+=>(R)-2,3-Dihydroxy-3-methylbutanoate+NADP+ | 3-Hydroxy-3-methyl-2-oxobutanoic acid + H+ + NADPH → NADP+ + (R)-2,3-Dihydroxy-3-methylbutanoate | cytoplasmic | 1.1.1.86 | ilvC | -
(R)-2,3-Dihydroxy-3-methylbutanoate=>3-Methyl-2-oxobutanoicacid+H2O | (R)-2,3-Dihydroxy-3-methylbutanoate → H2O + 3-Methyl-2-oxobutanoic acid | cytoplasmic | 4.2.1.9 | ilvD | -
3-Methyl-2-oxobutanoicacid+L-Glutamate=>L-Valine+2-Oxoglutarate | 3-Methyl-2-oxobutanoic acid + L-Glutamate → L-Valine + 2-Oxoglutarate | cytoplasmic | 2.6.1.42, 2.6.1.6 | ilvE | -

Genes: leuB, spr1140, ilvC, ilvD, ilvA, ilvE, ilvB, ilvH